Metabolic pathways - Halomonas sp. A020 (part 4 of 8)
KEGG pathway haaz01100
Organism: Halomonas sp. A020 (Prokaryotes > Bacteria > other Gammaproteobacteria > Halomonas)
Projected from a reference pathway through KEGG orthologs, so not all of it need apply to this organism.

Guanine ribonucleotide degradation, GMP => Urate (module M00959, complete in this genome):
2) Guanosine <=> Guanine. Guanosine + Orthophosphate <=> Guanine + alpha-D-Ribose 1-phosphate (R02147, EC 2.4.2.1). Catalysed by purine-nucleoside phosphorylase: deoD; purine-nucleoside/S-methyl-5'-thioadenosine phosphorylase / adenosine deaminase: HaloA020_05770.
3) Guanine <=> Xanthine. Guanine + H2O <=> Xanthine + Ammonia (R01676, EC 3.5.4.3). Catalysed by guanine deaminase: HaloA020_27810.
4) Xanthine <=> Urate. Reaction R02103 (HaloA020_09930, HaloA020_09940, xdhA, xdhB, HaloA020_09950), as in step 7 of module M00958.

Ectoine degradation, ectoine => aspartate (module M00919, complete in this genome):
1) Ectoine <=> N(alpha)-Acetyl-L-2,4-diaminobutyrate. Ectoine + H2O <=> N(alpha)-Acetyl-L-2,4-diaminobutyrate (R09800, EC 3.5.4.44). Catalysed by ectoine hydrolase: HaloA020_03490.
2) N(alpha)-Acetyl-L-2,4-diaminobutyrate <=> L-2,4-Diaminobutanoate. N(alpha)-Acetyl-L-2,4-diaminobutyrate + H2O <=> L-2,4-Diaminobutanoate + Acetate (R09801, EC 3.5.1.125). Catalysed by N2-acetyl-L-2,4-diaminobutanoate deacetylase: HaloA020_03480.
3) L-2,4-Diaminobutanoate <=> L-Aspartate 4-semialdehyde. Reaction R06977 (ectB, HaloA020_03450), as in step 3 of module M00033.
4) L-Aspartate 4-semialdehyde <=> L-Aspartate. L-Aspartate 4-semialdehyde + NAD+ + H2O <=> L-Aspartate + NADH + H+ (R09805, EC 1.2.1.-). Catalysed by aspartate-semialdehyde dehydrogenase: gabD_1 (HaloA020_03460).

Thiamine salvage pathway, HMP/HET => TMP (module M00899, complete in this genome):
1) 5-(2-Hydroxyethyl)-4-methylthiazole <=> 4-Methyl-5-(2-phosphooxyethyl)thiazole. ATP + 5-(2-Hydroxyethyl)-4-methylthiazole <=> ADP + 4-Methyl-5-(2-phosphooxyethyl)thiazole (R04448, EC 2.7.1.50). Catalysed by hydroxyethylthiazole kinase: thiM (HaloA020_13960).
2) New starting compound: 4-Amino-5-hydroxymethyl-2-methylpyrimidine <=> 4-Amino-2-methyl-5-(phosphooxymethyl)pyrimidine. ATP + 4-Amino-5-hydroxymethyl-2-methylpyrimidine <=> ADP + 4-Amino-2-methyl-5-(phosphooxymethyl)pyrimidine (R03471, EC 2.7.1.49). Catalysed by hydroxymethylpyrimidine/phosphomethylpyrimidine kinase: HaloA020_10190, HaloA020_10200, thiD (HaloA020_11670).
3) 4-Amino-2-methyl-5-(phosphooxymethyl)pyrimidine <=> 4-Amino-5-hydroxymethyl-2-methylpyrimidine diphosphate. ATP + 4-Amino-2-methyl-5-(phosphooxymethyl)pyrimidine <=> ADP + 4-Amino-5-hydroxymethyl-2-methylpyrimidine diphosphate (R04509, EC 2.7.4.7). Catalysed by hydroxymethylpyrimidine/phosphomethylpyrimidine kinase: HaloA020_10190, HaloA020_10200, thiD.
4) 4-Amino-5-hydroxymethyl-2-methylpyrimidine diphosphate + 4-Methyl-5-(2-phosphooxyethyl)thiazole <=> Thiamin monophosphate. 4-Amino-5-hydroxymethyl-2-methylpyrimidine diphosphate + 4-Methyl-5-(2-phosphooxyethyl)thiazole <=> Diphosphate + Thiamin monophosphate (R03223, EC 2.5.1.3). Catalysed by thiamine-phosphate pyrophosphorylase: thiE (HaloA020_13950).

UDP-MurNAc biosynthesis, anhMurNAc => UDP-MurNAc (module M00996, complete in this genome):
1) 1,6-Anhydro-N-acetyl-beta-muramate <=> N-Acetylmuramic acid 6-phosphate. ATP + 1,6-Anhydro-N-acetyl-beta-muramate + H2O <=> ADP + N-Acetylmuramic acid 6-phosphate (R12755, EC 2.7.1.170). Catalysed by anhydro-N-acetylmuramic acid kinase: anmK (HaloA020_15480).
2) N-Acetylmuramic acid 6-phosphate <=> N-Acetylmuramate. N-Acetylmuramic acid 6-phosphate + H2O <=> N-Acetylmuramate + Orthophosphate (R11785, EC 3.1.3.105). Catalysed by N-acetyl-D-muramate 6-phosphate phosphatase: gph2 (HaloA020_30490).
3) N-Acetylmuramate <=> N-Acetylmuramic acid alpha-1-phosphate. N-Acetylmuramate + ATP <=> N-Acetylmuramic acid alpha-1-phosphate + ADP (R11024, EC 2.7.1.221). Catalysed by N-acetylmuramate 1-kinase: HaloA020_03020.
4) N-Acetylmuramic acid alpha-1-phosphate <=> UDP-N-acetylmuramate. N-Acetylmuramic acid alpha-1-phosphate + UTP <=> UDP-N-acetylmuramate + Diphosphate (R11025, EC 2.7.7.99). Catalysed by N-acetyl-alpha-D-muramate 1-phosphate uridylyltransferase: HaloA020_03030.

Serine biosynthesis, glycerate-3P => serine (module M00020, complete in this genome):
1) 3-Phospho-D-glycerate <=> 3-Phosphonooxypyruvate. 3-Phospho-D-glycerate + NAD+ <=> 3-Phosphonooxypyruvate + NADH + H+ (R01513, EC 1.1.1.95). Catalysed by D-3-phosphoglycerate dehydrogenase / 2-oxoglutarate reductase: HaloA020_08750, serA (HaloA020_09210).
2) 3-Phosphonooxypyruvate <=> O-Phospho-L-serine. O-Phospho-L-serine + 2-Oxoglutarate <=> 3-Phosphonooxypyruvate + L-Glutamate (R04173, EC 2.6.1.52). Catalysed by phosphoserine aminotransferase: serC.
3) O-Phospho-L-serine <=> L-Serine. O-Phospho-L-serine + H2O <=> L-Serine + Orthophosphate (R00582, EC 3.1.3.3). Catalysed by phosphoserine phosphatase: HaloA020_34460.

Proline biosynthesis, glutamate => proline (module M00015, complete in this genome):
1) L-Glutamate <=> L-Glutamyl 5-phosphate. ATP + L-Glutamate <=> ADP + L-Glutamyl 5-phosphate (R00239, EC 2.7.2.11). Catalysed by glutamate 5-kinase: proB (HaloA020_14470).
2) L-Glutamyl 5-phosphate <=> L-Glutamate 5-semialdehyde. L-Glutamate 5-semialdehyde + Orthophosphate + NADP+ <=> L-Glutamyl 5-phosphate + NADPH + H+ (R03313, EC 1.2.1.41). Catalysed by glutamate-5-semialdehyde dehydrogenase: proA (HaloA020_26540).
3) L-Glutamate 5-semialdehyde <=> (S)-1-Pyrroline-5-carboxylate. L-Glutamate 5-semialdehyde <=> (S)-1-Pyrroline-5-carboxylate + H2O (R03314). Non-enzymatic.
4) (S)-1-Pyrroline-5-carboxylate <=> L-Proline. L-Proline + NADP+ <=> (S)-1-Pyrroline-5-carboxylate + NADPH + H+ (R01251, EC 1.5.1.2). Catalysed by pyrroline-5-carboxylate reductase: proC (HaloA020_15450).

UDP-Glc biosynthesis, Glc => UDP-Glc (module M00549, complete in this genome):
1) alpha-D-Glucose <=> alpha-D-Glucose 6-phosphate. Reaction R01786 (glk), as in step 1 of module M00001.
2) alpha-D-Glucose 6-phosphate <=> D-Glucose 1-phosphate. D-Glucose 1-phosphate <=> alpha-D-Glucose 6-phosphate (R00959, EC 5.4.2.2). Catalysed by phosphoglucomutase: pgm (HaloA020_35450); phosphomannomutase / phosphoglucomutase: algC (HaloA020_16080).
3) D-Glucose 1-phosphate <=> UDP-glucose. UTP + D-Glucose 1-phosphate <=> Diphosphate + UDP-glucose (R00289, EC 2.7.7.9). Catalysed by UTP--glucose-1-phosphate uridylyltransferase: galU (HaloA020_35430).

Betaine biosynthesis, choline => betaine (module M00555, complete in this genome):
1) Choline <=> Betaine aldehyde. Choline + Acceptor <=> Betaine aldehyde + Reduced acceptor (R01025, EC 1.1.99.1). Catalysed by choline dehydrogenase: betA (HaloA020_31870).
2) Betaine aldehyde <=> Betaine. Betaine aldehyde + NAD+ + H2O <=> Betaine + NADH + 2 H+ (R02565, EC 1.2.1.8). Catalysed by betaine-aldehyde dehydrogenase: HaloA020_06600, betB (HaloA020_31860). Alternatively: Betaine aldehyde + NADP+ + H2O <=> Betaine + NADPH + 2 H+ (R02566, EC 1.2.1.8). Catalysed by betaine-aldehyde dehydrogenase: HaloA020_06600, betB.

Phosphatidylcholine (PC) biosynthesis, PE => PC (module M00091, complete in this genome):
1) Phosphatidylethanolamine <=> Phosphatidyl-N-methylethanolamine. S-Adenosyl-L-methionine + Phosphatidylethanolamine <=> S-Adenosyl-L-homocysteine + Phosphatidyl-N-methylethanolamine (R02056, EC 2.1.1.17). Catalysed by phosphatidylethanolamine/phosphatidyl-N-methylethanolamine N-methyltransferase: HaloA020_17120.
2) Phosphatidyl-N-methylethanolamine <=> Phosphatidyl-N-dimethylethanolamine. S-Adenosyl-L-methionine + Phosphatidyl-N-methylethanolamine <=> S-Adenosyl-L-homocysteine + Phosphatidyl-N-dimethylethanolamine (R03424, EC 2.1.1.71). Catalysed by phosphatidylethanolamine/phosphatidyl-N-methylethanolamine N-methyltransferase: HaloA020_17120.
3) Phosphatidyl-N-dimethylethanolamine <=> Phosphatidylcholine. S-Adenosyl-L-methionine + Phosphatidyl-N-dimethylethanolamine <=> S-Adenosyl-L-homocysteine + Phosphatidylcholine (R01320, EC 2.1.1.71). Catalysed by phosphatidylethanolamine/phosphatidyl-N-methylethanolamine N-methyltransferase: HaloA020_17120.

Phosphatidylethanolamine (PE) biosynthesis, PA => PS => PE (module M00093, complete in this genome):
1) Phosphatidate <=> CDP-diacylglycerol. CTP + Phosphatidate <=> Diphosphate + CDP-diacylglycerol (R01799, EC 2.7.7.41). Catalysed by phosphatidate cytidylyltransferase: cdsA-1 (HaloA020_16320).
2) CDP-diacylglycerol <=> Phosphatidylserine. CDP-diacylglycerol + L-Serine <=> CMP + Phosphatidylserine (R01800, EC 2.7.8.8). Catalysed by CDP-diacylglycerol---serine O-phosphatidyltransferase: pssA (HaloA020_05710).
3) Phosphatidylserine <=> Phosphatidylethanolamine. Phosphatidylserine <=> Phosphatidylethanolamine + CO2 (R02055, EC 4.1.1.65). Catalysed by phosphatidylserine decarboxylase: HaloA020_34310.

Arginine biosynthesis, ornithine => arginine (module M00844, complete in this genome):
1) Carbamoyl phosphate + L-Ornithine <=> L-Citrulline. Carbamoyl phosphate + L-Ornithine <=> Orthophosphate + L-Citrulline (R01398, EC 2.1.3.3). Catalysed by ornithine carbamoyltransferase: argF (HaloA020_24400).
2) L-Citrulline + L-Aspartate <=> N-(L-Arginino)succinate. ATP + L-Citrulline + L-Aspartate <=> AMP + Diphosphate + N-(L-Arginino)succinate (R01954, EC 6.3.4.5). Catalysed by argininosuccinate synthase: argG (HaloA020_31420).
3) N-(L-Arginino)succinate <=> L-Arginine + Fumarate. N-(L-Arginino)succinate <=> Fumarate + L-Arginine (R01086, EC 4.3.2.1). Catalysed by argininosuccinate lyase: argH (HaloA020_10360).

GDP-Man biosynthesis, Fru-6P => GDP-Man (module M01000, complete in this genome):
1) D-Fructose 6-phosphate <=> D-Mannose 6-phosphate. D-Mannose 6-phosphate <=> D-Fructose 6-phosphate (R00772, EC 5.3.1.8). Catalysed by mannose-1-phosphate guanylyltransferase / mannose-6-phosphate isomerase: HaloA020_35610.
2) D-Mannose 6-phosphate <=> D-Mannose 1-phosphate (R01818, EC 5.4.2.8). Catalysed by phosphomannomutase: manB (HaloA020_35600); phosphomannomutase / phosphoglucomutase: algC.
3) D-Mannose 1-phosphate <=> GDP-mannose. GTP + D-Mannose 1-phosphate <=> Diphosphate + GDP-mannose (R00885, EC 2.7.7.13). Catalysed by mannose-1-phosphate guanylyltransferase: manC (HaloA020_21180); mannose-1-phosphate guanylyltransferase / mannose-6-phosphate isomerase: HaloA020_35610.

Glutathione biosynthesis, glutamate => glutathione (module M00118, complete in this genome):
1) L-Glutamate <=> gamma-L-Glutamyl-L-cysteine. ATP + L-Glutamate + L-Cysteine <=> ADP + Orthophosphate + gamma-L-Glutamyl-L-cysteine (R00894, EC 6.3.2.2). Catalysed by glutamate---cysteine ligase: gshA (HaloA020_36100).
2) gamma-L-Glutamyl-L-cysteine <=> Glutathione. ATP + gamma-L-Glutamyl-L-cysteine + Glycine <=> ADP + Orthophosphate + Glutathione (R00497, EC 6.3.2.3). Catalysed by glutathione synthase: gshB (HaloA020_12260).

Phosphate acetyltransferase-acetate kinase pathway, acetyl-CoA => acetate (module M00579, complete in this genome):
1) Acetyl-CoA <=> Acetyl phosphate. Acetyl-CoA + Orthophosphate <=> CoA + Acetyl phosphate (R00230, EC 2.3.1.8). Catalysed by phosphate acetyltransferase: pta (HaloA020_20750).
2) Acetyl phosphate <=> Acetate. ATP + Acetate <=> ADP + Acetyl phosphate (R00315, EC 2.7.2.1). Catalysed by acetate kinase: ackA (HaloA020_20760).

Proline degradation, proline => glutamate (module M00970, complete in this genome):
1) L-Proline <=> (S)-1-Pyrroline-5-carboxylate. L-Proline + Quinone <=> (S)-1-Pyrroline-5-carboxylate + Hydroquinone (R01253, EC 1.5.5.2). Catalysed by RHH-type transcriptional regulator, proline utilization regulon repressor / proline dehydrogenase / delta 1-pyrroline-5-carboxylate dehydrogenase: HaloA020_25250.
2) (S)-1-Pyrroline-5-carboxylate <=> L-Glutamate 5-semialdehyde. L-Glutamate 5-semialdehyde <=> (S)-1-Pyrroline-5-carboxylate + H2O (R03314). Non-enzymatic.
3) L-Glutamate 5-semialdehyde <=> L-Glutamate. L-Glutamate 5-semialdehyde + NADP+ + H2O <=> L-Glutamate + NADPH + H+ (R13148, EC 1.2.1.88). Catalysed by RHH-type transcriptional regulator, proline utilization regulon repressor / proline dehydrogenase / delta 1-pyrroline-5-carboxylate dehydrogenase: HaloA020_25250.

UDP-ManNAcA biosynthesis, UDP-GlcNAc => UDP-ManNAcA (module M01014, complete in this genome):
1) UDP-N-acetyl-alpha-D-glucosamine <=> UDP-N-acetyl-D-mannosamine (R00420, EC 5.1.3.14). Catalysed by UDP-N-acetylglucosamine 2-epimerase (non-hydrolysing): HaloA020_35670.
2) UDP-N-acetyl-D-mannosamine <=> UDP-N-acetyl-D-mannosaminouronate. UDP-N-acetyl-D-mannosamine + 2 NAD+ + H2O <=> UDP-N-acetyl-D-mannosaminouronate + 2 NADH + 2 H+ (R03317, EC 1.1.1.336). Catalysed by UDP-N-acetyl-D-mannosaminuronic acid dehydrogenase: wecC (HaloA020_35660).

Tetrahydrofolate biosynthesis, GTP => THF (module M00126, partly present):
1) GTP <=> Formamidopyrimidine nucleoside triphosphate. GTP + H2O <=> Formamidopyrimidine nucleoside triphosphate (R00428, EC 3.5.4.16). Catalysed by GTP cyclohydrolase IA: folE1 (HaloA020_31550); GTP cyclohydrolase IB: folE2 (HaloA020_18670).
2) Formamidopyrimidine nucleoside triphosphate <=> 2,5-Diaminopyrimidine nucleoside triphosphate. Formamidopyrimidine nucleoside triphosphate + H2O <=> 2,5-Diaminopyrimidine nucleoside triphosphate + Formate (R05046, EC 3.5.4.16). Catalysed by GTP cyclohydrolase IA: folE1; GTP cyclohydrolase IB: folE2.
3) 2,5-Diaminopyrimidine nucleoside triphosphate <=> 2,5-Diamino-6-(5'-triphosphoryl-3',4'-trihydroxy-2'-oxopentyl)-amino-4-oxopyrimidine (R05048, EC 3.5.4.16). Catalysed by GTP cyclohydrolase IA: folE1; GTP cyclohydrolase IB: folE2.
4) 2,5-Diamino-6-(5'-triphosphoryl-3',4'-trihydroxy-2'-oxopentyl)-amino-4-oxopyrimidine <=> 7,8-Dihydroneopterin 3'-triphosphate. 7,8-Dihydroneopterin 3'-triphosphate + H2O <=> 2,5-Diamino-6-(5'-triphosphoryl-3',4'-trihydroxy-2'-oxopentyl)-amino-4-oxopyrimidine (R04639, EC 3.5.4.16). Catalysed by GTP cyclohydrolase IA: folE1; GTP cyclohydrolase IB: folE2.
5) 7,8-Dihydroneopterin 3'-triphosphate <=> Dihydroneopterin phosphate. Reaction R04638. No gene is listed for this step.
6) Dihydroneopterin phosphate <=> 7,8-Dihydroneopterin. Reaction R04621. No gene is listed for this step.
7) 7,8-Dihydroneopterin <=> 6-(Hydroxymethyl)-7,8-dihydropterin. 7,8-Dihydroneopterin <=> Glycolaldehyde + 6-(Hydroxymethyl)-7,8-dihydropterin (R03504, EC 4.1.2.25). Catalysed by 7,8-dihydroneopterin aldolase/epimerase/oxygenase: folB (HaloA020_02920).
8) 6-(Hydroxymethyl)-7,8-dihydropterin <=> 6-Hydroxymethyl-7,8-dihydropterin diphosphate. ATP + 6-(Hydroxymethyl)-7,8-dihydropterin <=> AMP + 6-Hydroxymethyl-7,8-dihydropterin diphosphate (R03503, EC 2.7.6.3). Catalysed by 2-amino-4-hydroxy-6-hydroxymethyldihydropteridine diphosphokinase: folK-2 (HaloA020_02930), HaloA020_09130, folK (HaloA020_15320).
9) From the product of step 7: 6-(Hydroxymethyl)-7,8-dihydropterin <=> Dihydropteroate. 6-(Hydroxymethyl)-7,8-dihydropterin + 4-Aminobenzoate <=> Dihydropteroate + H2O (R03066, EC 2.5.1.15). Catalysed by dihydropteroate synthase: folP (HaloA020_15150).
10) From the product of step 8: 6-Hydroxymethyl-7,8-dihydropterin diphosphate <=> Dihydropteroate. 6-Hydroxymethyl-7,8-dihydropterin diphosphate + 4-Aminobenzoate <=> Diphosphate + Dihydropteroate (R03067, EC 2.5.1.15). Catalysed by dihydropteroate synthase: folP.
11) Dihydropteroate <=> Dihydrofolate. ATP + Dihydropteroate + L-Glutamate <=> ADP + Orthophosphate + Dihydrofolate (R02237, EC 6.3.2.12, 6.3.2.17). Catalysed by dihydrofolate synthase / folylpolyglutamate synthase: folC (HaloA020_27080).
12) Dihydrofolate <=> Tetrahydrofolate. Tetrahydrofolate + NAD+ <=> Dihydrofolate + NADH + H+ (R00936, EC 1.5.1.3). Catalysed by dihydrofolate reductase: HaloA020_35950. Alternatively: Tetrahydrofolate + NADP+ <=> Dihydrofolate + NADPH + H+ (R00939, EC 1.5.1.3). Catalysed by dihydrofolate reductase: HaloA020_35950.

Reductive pentose phosphate cycle (Calvin cycle) (module M00165, partly present):
1) CO2 + D-Ribulose 1,5-bisphosphate <=> 3-Phospho-D-glycerate. Reaction R00024. No gene is listed for this step.
2) 3-Phospho-D-glycerate <=> 3-Phospho-D-glyceroyl phosphate. Reaction R01512 (pgk), as in step 7 of module M00001.
3) 3-Phospho-D-glyceroyl phosphate <=> D-Glyceraldehyde 3-phosphate. Reaction R01061 (gap, HaloA020_26750), as in step 6 of module M00001.
4) D-Glyceraldehyde 3-phosphate <=> Glycerone phosphate. Reaction R01015 (tpiA), as in step 5 of module M00001.
5) D-Glyceraldehyde 3-phosphate + Glycerone phosphate <=> D-Fructose 1,6-bisphosphate. Reaction R01068 (fba), as in step 4 of module M00001.
6) D-Fructose 1,6-bisphosphate <=> D-Fructose 6-phosphate. Reaction R00762. No gene is listed for this step.
7) D-Fructose 6-phosphate + D-Glyceraldehyde 3-phosphate <=> D-Erythrose 4-phosphate + D-Xylulose 5-phosphate. Reaction R01067 (HaloA020_12410), as in step 1 of module M00007.
8) D-Erythrose 4-phosphate + Glycerone phosphate <=> Sedoheptulose 1,7-bisphosphate. Sedoheptulose 1,7-bisphosphate <=> Glycerone phosphate + D-Erythrose 4-phosphate (R01829, EC 4.1.2.13). Catalysed by fructose-bisphosphate aldolase, class II: fba.
9) From the product of step 7: D-Erythrose 4-phosphate + D-Fructose 6-phosphate <=> Sedoheptulose 7-phosphate + D-Glyceraldehyde 3-phosphate. Reaction R08575 (tal), as in step 2 of module M00007.
10) From the product of step 8: Sedoheptulose 1,7-bisphosphate <=> Sedoheptulose 7-phosphate. Reaction R01845. No gene is listed for this step.
11) Sedoheptulose 7-phosphate + D-Glyceraldehyde 3-phosphate <=> D-Ribose 5-phosphate + D-Xylulose 5-phosphate. Reaction R01641 (HaloA020_12410), as in step 3 of module M00007.
12) D-Ribose 5-phosphate <=> D-Ribulose 5-phosphate. Reaction R01056 (rpiA), as in step 5 of module M00007.
13) From the product of step 11: D-Xylulose 5-phosphate <=> D-Ribulose 5-phosphate. Reaction R01529 (HaloA020_24050), as in step 4 of module M00007.
14) D-Ribulose 5-phosphate <=> D-Ribulose 1,5-bisphosphate. ATP + D-Ribulose 5-phosphate <=> ADP + D-Ribulose 1,5-bisphosphate (R01523, EC 2.7.1.19). Catalysed by phosphoribulokinase: prkB (HaloA020_00060).

Methionine salvage pathway (module M00034, partly present):
1) L-Methionine <=> S-Adenosyl-L-methionine. Orthophosphate + Diphosphate + S-Adenosyl-L-methionine <=> ATP + L-Methionine + H2O (R00177, EC 2.5.1.6). Catalysed by S-adenosylmethionine synthetase: metK (HaloA020_12420).
2) S-Adenosyl-L-methionine <=> S-Adenosylmethioninamine. Reaction R00178 (speD), as in step 3 of module M00133.
3) S-Adenosylmethioninamine <=> 5'-Methylthioadenosine. Reaction R01920 (speE), as in step 4 of module M00133.
4) 5'-Methylthioadenosine <=> 5-Methylthio-D-ribose. 5'-Methylthioadenosine + H2O <=> Adenine + 5-Methylthio-D-ribose (R01401, EC 3.2.2.9). Catalysed by adenosylhomocysteine nucleosidase: mtnN (HaloA020_30810).
5) 5-Methylthio-D-ribose <=> S-Methyl-5-thio-D-ribose 1-phosphate. ATP + 5-Methylthio-D-ribose <=> ADP + S-Methyl-5-thio-D-ribose 1-phosphate (R04143, EC 2.7.1.100). Catalysed by 5-methylthioribose kinase: mtnK (HaloA020_06740).
- Alternative to steps 4-5: 5'-Methylthioadenosine <=> S-Methyl-5-thio-D-ribose 1-phosphate. 5'-Methylthioadenosine + Orthophosphate <=> Adenine + S-Methyl-5-thio-D-ribose 1-phosphate (R01402, EC 2.4.2.28). Catalysed by purine-nucleoside/S-methyl-5'-thioadenosine phosphorylase / adenosine deaminase: HaloA020_05770.
6) S-Methyl-5-thio-D-ribose 1-phosphate <=> S-Methyl-5-thio-D-ribulose 1-phosphate (R04420, EC 5.3.1.23). Catalysed by methylthioribose-1-phosphate isomerase: mtnA (HaloA020_06700).
7) S-Methyl-5-thio-D-ribulose 1-phosphate <=> 2,3-Diketo-5-methylthiopentyl-1-phosphate. S-Methyl-5-thio-D-ribulose 1-phosphate <=> 2,3-Diketo-5-methylthiopentyl-1-phosphate + H2O (R07392, EC 4.2.1.109). Catalysed by methylthioribulose-1-phosphate dehydratase: mtnB (HaloA020_06710).
8) 2,3-Diketo-5-methylthiopentyl-1-phosphate <=> 2-Hydroxy-3-keto-5-methylthiopentenyl-1-phosphate. Reaction R07393. No gene is listed for this step.
9) 2-Hydroxy-3-keto-5-methylthiopentenyl-1-phosphate <=> 1,2-Dihydroxy-5-(methylthio)pent-1-en-3-one. Reaction R07394. No gene is listed for this step.
- Alternative to steps 8-9: 2,3-Diketo-5-methylthiopentyl-1-phosphate <=> 1,2-Dihydroxy-5-(methylthio)pent-1-en-3-one. 2,3-Diketo-5-methylthiopentyl-1-phosphate + H2O <=> 1,2-Dihydroxy-5-(methylthio)pent-1-en-3-one + Orthophosphate (R07395, EC 3.1.3.77). Catalysed by enolase-phosphatase E1: mtnC (HaloA020_06720).
10) 1,2-Dihydroxy-5-(methylthio)pent-1-en-3-one <=> 4-Methylthio-2-oxobutanoic acid. 1,2-Dihydroxy-5-(methylthio)pent-1-en-3-one + Oxygen <=> 4-Methylthio-2-oxobutanoic acid + Formate (R07364, EC 1.13.11.54). Catalysed by 1,2-dihydroxy-3-keto-5-methylthiopentene dioxygenase: mtnD (HaloA020_06730).
11) 4-Methylthio-2-oxobutanoic acid => L-Methionine. Reaction R07396 or R12507. No gene is listed for this step.

Pentose phosphate pathway (Pentose phosphate cycle) (module M00004, partly present):
1) beta-D-Glucose 6-phosphate <=> D-Glucono-1,5-lactone 6-phosphate. Reaction R02736 (zwf), as in step 1 of module M00008. Alternatively: beta-D-Glucose 6-phosphate + NAD+ <=> D-Glucono-1,5-lactone 6-phosphate + NADH + H+ (R10907, EC 1.1.1.363). Catalysed by glucose-6-phosphate 1-dehydrogenase: zwf.
2) D-Glucono-1,5-lactone 6-phosphate <=> 6-Phospho-D-gluconate. Reaction R02035 (HaloA020_25750), as in step 2 of module M00008.
3) 6-Phospho-D-gluconate <=> D-Ribulose 5-phosphate. Reaction R01528 or R10221. No gene is listed for this step.
4) D-Ribulose 5-phosphate <=> D-Xylulose 5-phosphate. Reaction R01529 (HaloA020_24050), as in step 4 of module M00007.
5) From the product of step 3: D-Ribulose 5-phosphate <=> D-Ribose 5-phosphate. Reaction R01056 (rpiA), as in step 5 of module M00007.
6) D-Ribose 5-phosphate + D-Xylulose 5-phosphate <=> Sedoheptulose 7-phosphate + D-Glyceraldehyde 3-phosphate. Reaction R01641 (HaloA020_12410), as in step 3 of module M00007.
7) Sedoheptulose 7-phosphate + D-Glyceraldehyde 3-phosphate <=> D-Erythrose 4-phosphate + D-Fructose 6-phosphate. Reaction R08575 (tal), as in step 2 of module M00007.
8) D-Erythrose 4-phosphate + D-Xylulose 5-phosphate <=> D-Fructose 6-phosphate + D-Glyceraldehyde 3-phosphate. Reaction R01067 (HaloA020_12410), as in step 1 of module M00007.
9) D-Fructose 6-phosphate <=> alpha-D-Glucose 6-phosphate. Reaction R13199 (pgi_1, pgi_2, pgi_3), as in step 2 of module M00001.
10) alpha-D-Glucose 6-phosphate <=> beta-D-Glucose 6-phosphate (R02739, EC 5.1.3.15, 5.3.1.9). Catalysed by glucose-6-phosphate 1-epimerase: HaloA020_22120; glucose-6-phosphate isomerase: pgi_1, pgi_2, pgi_3.

KDO2-lipid A biosynthesis, Raetz pathway, LpxL-LpxM type (module M00060, partly present):
1) UDP-N-acetyl-alpha-D-glucosamine <=> UDP-3-O-(3-hydroxytetradecanoyl)-N-acetylglucosamine. (3R)-3-Hydroxytetradecanoyl-[acyl-carrier protein] + UDP-N-acetyl-alpha-D-glucosamine <=> Acyl-carrier protein + UDP-3-O-(3-hydroxytetradecanoyl)-N-acetylglucosamine (R04567, EC 2.3.1.129). Catalysed by UDP-N-acetylglucosamine acyltransferase: lpxA (HaloA020_16390).
2) UDP-3-O-(3-hydroxytetradecanoyl)-N-acetylglucosamine <=> UDP-3-O-(3-hydroxytetradecanoyl)-D-glucosamine. UDP-3-O-(3-hydroxytetradecanoyl)-N-acetylglucosamine + H2O <=> UDP-3-O-(3-hydroxytetradecanoyl)-D-glucosamine + Acetate (R04587, EC 3.5.1.108). Catalysed by UDP-3-O-[3-hydroxymyristoyl] N-acetylglucosamine deacetylase: lpxC (HaloA020_33410).
3) UDP-3-O-(3-hydroxytetradecanoyl)-D-glucosamine <=> UDP-2,3-bis(3-hydroxytetradecanoyl)glucosamine. UDP-3-O-(3-hydroxytetradecanoyl)-D-glucosamine + (3R)-3-Hydroxytetradecanoyl-[acyl-carrier protein] <=> UDP-2,3-bis(3-hydroxytetradecanoyl)glucosamine + Acyl-carrier protein (R04550, EC 2.3.1.191). Catalysed by UDP-3-O-[3-hydroxymyristoyl] glucosamine N-acyltransferase: lpxD (HaloA020_16370).
4) UDP-2,3-bis(3-hydroxytetradecanoyl)glucosamine <=> Lipid X. UDP-2,3-bis(3-hydroxytetradecanoyl)glucosamine + H2O <=> UMP + Lipid X (R04549, EC 3.6.1.54). Catalysed by UDP-2,3-diacylglucosamine hydrolase: lpxH (HaloA020_28150).
5) UDP-2,3-bis(3-hydroxytetradecanoyl)glucosamine + Lipid X <=> Lipid A disaccharide. UDP-2,3-bis(3-hydroxytetradecanoyl)glucosamine + Lipid X <=> UDP + Lipid A disaccharide (R04606, EC 2.4.1.182). Catalysed by lipid-A-disaccharide synthase: lpxB (HaloA020_16400).
6) Lipid A disaccharide <=> 2,3,2'3'-Tetrakis(3-hydroxytetradecanoyl)-D-glucosaminyl-1,6-beta-D-glucosamine 1,4'-bisphosphate. ATP + Lipid A disaccharide <=> ADP + 2,3,2'3'-Tetrakis(3-hydroxytetradecanoyl)-D-glucosaminyl-1,6-beta-D-glucosamine 1,4'-bisphosphate (R04657, EC 2.7.1.130). Catalysed by tetraacyldisaccharide 4'-kinase: lpxK (HaloA020_33290).
7) 2,3,2'3'-Tetrakis(3-hydroxytetradecanoyl)-D-glucosaminyl-1,6-beta-D-glucosamine 1,4'-bisphosphate <=> 3-Deoxy-D-manno-octulosonyl-lipid IV(A). 2,3,2'3'-Tetrakis(3-hydroxytetradecanoyl)-D-glucosaminyl-1,6-beta-D-glucosamine 1,4'-bisphosphate + CMP-3-deoxy-D-manno-octulosonate <=> 3-Deoxy-D-manno-octulosonyl-lipid IV(A) + CMP (R04658, EC 2.4.99.12). Catalysed by 3-deoxy-D-manno-octulosonic-acid transferase: kdtA (HaloA020_12010).
8) 3-Deoxy-D-manno-octulosonyl-lipid IV(A) <=> KDO2-lipid IVA. 3-Deoxy-D-manno-octulosonyl-lipid IV(A) + CMP-3-deoxy-D-manno-octulosonate <=> KDO2-lipid IVA + CMP (R05074, EC 2.4.99.13). Catalysed by 3-deoxy-D-manno-octulosonic-acid transferase: kdtA.
9) KDO2-lipid IVA <=> Lauroyl-KDO2-lipid IV(A). Dodecanoyl-[acyl-carrier protein] + KDO2-lipid IVA <=> Lauroyl-KDO2-lipid IV(A) + Acyl-carrier protein (R05146, EC 2.3.1.241). Catalysed by Kdo2-lipid IVA lauroyltransferase/acyltransferase: lpxL (HaloA020_03060), htrB (HaloA020_21200).
10) Lauroyl-KDO2-lipid IV(A) <=> KDO2-lipid A. Reaction R05075. No gene is listed for this step.

Methionine biosynthesis, aspartate => homoserine => methionine (module M00017, partly present):
1) L-Aspartate <=> 4-Phospho-L-aspartate. Reaction R00480 (HaloA020_19010), as in step 1 of module M00016.
2) 4-Phospho-L-aspartate <=> L-Aspartate 4-semialdehyde. Reaction R02291 (asd-1), as in step 2 of module M00016.
3) L-Aspartate 4-semialdehyde <=> L-Homoserine. Reaction R01773 (HaloA020_15860), as in step 3 of module M00018. Alternatively: Reaction R01775 (HaloA020_15860), as in step 3 of module M00018.
4) L-Homoserine <=> O-Succinyl-L-homoserine. Succinyl-CoA + L-Homoserine <=> CoA + O-Succinyl-L-homoserine (R01777, EC 2.3.1.46). Catalysed by homoserine O-acetyltransferase/O-succinyltransferase: metX_1 (HaloA020_15430), metX_2 (HaloA020_18540).
5) O-Succinyl-L-homoserine <=> L-Cystathionine. Reaction R03260. No gene is listed for this step.
6) From the product of step 3: L-Homoserine <=> O-Phospho-L-homoserine. Reaction R01771 (thrB), as in step 4 of module M00018.
7) O-Phospho-L-homoserine <=> L-Cystathionine. Reaction R13363. No gene is listed for this step.
8) L-Cystathionine <=> L-Homocysteine. L-Cystathionine + H2O <=> L-Homocysteine + Ammonia + Pyruvate (R01286, EC 4.4.1.13). Catalysed by cysteine-S-conjugate beta-lyase: HaloA020_15650.
9) L-Homocysteine <=> L-Methionine. 5-Methyltetrahydrofolate + L-Homocysteine <=> Tetrahydrofolate + L-Methionine (R00946, EC 2.1.1.13). Catalysed by 5-methyltetrahydrofolate--homocysteine methyltransferase: metH (HaloA020_30260). Alternatively: 5-Methyltetrahydropteroyltri-L-glutamate + L-Homocysteine <=> Tetrahydropteroyltri-L-glutamate + L-Methionine (R04405, EC 2.1.1.14). Catalysed by 5-methyltetrahydropteroyltriglutamate--homocysteine methyltransferase: metE_1 (HaloA020_01700), metE_2 (HaloA020_04950).

Reductive citrate cycle (Arnon-Buchanan cycle) (module M00173, partly present):
1) Acetyl-CoA <=> Pyruvate. Reaction R01196 or R10866. No gene is listed for this step.
2) Pyruvate <=> Phosphoenolpyruvate. ATP + Pyruvate + H2O <=> AMP + Phosphoenolpyruvate + Orthophosphate (R00199, EC 2.7.9.2). Catalysed by pyruvate, water dikinase: ppsA (HaloA020_27550).
3) Phosphoenolpyruvate <=> Oxaloacetate. Orthophosphate + Oxaloacetate <=> H2O + Phosphoenolpyruvate + CO2 (R00345, EC 4.1.1.31). Catalysed by phosphoenolpyruvate carboxylase: ppc (HaloA020_32620).
4) Oxaloacetate <=> (S)-Malate. Reaction R00342 (mdh), as in step 10 of module M00009.
5) (S)-Malate <=> Fumarate. Reaction R01082 (HaloA020_30690, fumC), as in step 9 of module M00009.
6) Fumarate <=> Succinate. Reaction R02164 (sdhA, sdhB, sdhC, sdhD), as in step 8 of module M00009.
7) Succinate <=> Succinyl-CoA. Reaction R00405 (sucD, sucC), as in step 7 of module M00009.
8) Succinyl-CoA <=> 2-Oxoglutarate. Reaction R01197. No gene is listed for this step.
9) 2-Oxoglutarate <=> Isocitrate. Reaction R00267 (icd_2), as in step 3 of module M00009.
10) Isocitrate <=> cis-Aconitate. Reaction R01900 (acnB, acnA), as in step 2 of module M00009.
11) cis-Aconitate <=> Citrate. Reaction R01325 (acnB, acnA), as in step 2 of module M00009.
12) Citrate <=> (3S)-Citryl-CoA. Reaction R01322. No gene is listed for this step.
13) (3S)-Citryl-CoA <=> Oxaloacetate + Acetyl-CoA. Reaction R00354. No gene is listed for this step.

Photorespiration (module M00532, partly present):
1) D-Ribulose 1,5-bisphosphate <=> 2-Phosphoglycolate + 3-Phospho-D-glycerate. Reaction R03140. No gene is listed for this step.
2) 2-Phosphoglycolate <=> Glycolate. 2-Phosphoglycolate + H2O <=> Glycolate + Orthophosphate (R01334, EC 3.1.3.18). Catalysed by phosphoglycolate phosphatase: HaloA020_14760, gph (HaloA020_24070), HaloA020_33220.
3) Glycolate + Oxygen <=> Glyoxylate + Hydrogen peroxide (R00475, EC 1.1.3.15). Catalysed by glycolate dehydrogenase FAD-linked subunit: HaloA020_04220; glycolate dehydrogenase FAD-binding subunit: HaloA020_04230; glycolate dehydrogenase iron-sulfur subunit: HaloA020_04240.
4) Hydrogen peroxide => Oxygen. 2 Hydrogen peroxide <=> Oxygen + 2 H2O (R00009, EC 1.11.1.6). Catalysed by catalase: HaloA020_21800.
5) From the product of step 3: Glyoxylate + L-Glutamate <=> 2-Oxoglutarate + Glycine. Glycine + 2-Oxoglutarate <=> Glyoxylate + L-Glutamate (R00372, EC 2.6.1.44). Catalysed by alanine-glyoxylate transaminase / serine-glyoxylate transaminase / serine-pyruvate transaminase: HaloA020_04120.
- Alternative to step 5: Glyoxylate <=> Glycine. L-Alanine + Glyoxylate <=> Pyruvate + Glycine (R00369, EC 2.6.1.44). Catalysed by alanine-glyoxylate transaminase / serine-glyoxylate transaminase / serine-pyruvate transaminase: HaloA020_04120.
6) Glycine <=> L-Serine. Reaction R00945 (glyA2_1, glyA2_2), as in step 4 of module M00975.
7) L-Serine + Glyoxylate <=> Hydroxypyruvate + Glycine (R00588, EC 2.6.1.45). Catalysed by alanine-glyoxylate transaminase / serine-glyoxylate transaminase / serine-pyruvate transaminase: HaloA020_04120.
8) Hydroxypyruvate <=> D-Glycerate. D-Glycerate + NAD+ <=> Hydroxypyruvate + NADH + H+ (R01388, EC 1.1.1.29, 1.1.1.81). Catalysed by glycerate dehydrogenase: hprA (HaloA020_30630); glyoxylate/hydroxypyruvate reductase: HaloA020_03500. Alternatively: D-Glycerate + NADP+ <=> Hydroxypyruvate + NADPH + H+ (R01392, EC 1.1.1.79, 1.1.1.81). Catalysed by glyoxylate/hydroxypyruvate reductase: HaloA020_03500.
9) D-Glycerate <=> 3-Phospho-D-glycerate. Reaction R01514. No gene is listed for this step.
10) From the product of step 7: Glycine <=> Ammonia. Reaction R01221 (gcvP, lpdG, HaloA020_30950, gcvH), as in step 4 of module M00621.

C5 isoprenoid biosynthesis, non-mevalonate pathway (module M00096, partly present):
1) D-Glyceraldehyde 3-phosphate + Pyruvate <=> 1-Deoxy-D-xylulose 5-phosphate. Pyruvate + D-Glyceraldehyde 3-phosphate <=> 1-Deoxy-D-xylulose 5-phosphate + CO2 (R05636, EC 2.2.1.7). Catalysed by 1-deoxy-D-xylulose-5-phosphate synthase: dxs (HaloA020_09240).
2) 1-Deoxy-D-xylulose 5-phosphate <=> 2-C-Methyl-D-erythritol 4-phosphate. 2-C-Methyl-D-erythritol 4-phosphate + NADP+ <=> 1-Deoxy-D-xylulose 5-phosphate + NADPH + H+ (R05688, EC 1.1.1.267). Catalysed by 1-deoxy-D-xylulose-5-phosphate reductoisomerase: dxr (HaloA020_16330).
3) 2-C-Methyl-D-erythritol 4-phosphate <=> 4-(Cytidine 5'-diphospho)-2-C-methyl-D-erythritol. 2-C-Methyl-D-erythritol 4-phosphate + CTP <=> 4-(Cytidine 5'-diphospho)-2-C-methyl-D-erythritol + Diphosphate (R05633, EC 2.7.7.60). Catalysed by 2-C-methyl-D-erythritol 4-phosphate cytidylyltransferase: ispD (HaloA020_03150).
